Terpenoid backbone biosynthesis - Rickettsia rickettsii Sheila Smith
KEGG pathway rri00900
Organism: Rickettsia rickettsii Sheila Smith (Prokaryotes > Bacteria > Alphaproteobacteria > Rickettsia)
Projected from a reference pathway through KEGG orthologs, so not all of it need apply to this organism.
Class: Metabolism > Metabolism of terpenoids and polyketides

Terpenoids, also known as isoprenoids, are a large class of natural products consisting of isoprene (C5) units. There are two biosynthetic pathways, the mevalonate pathway and the non-mevalonate pathway or the MEP/DOXP pathway, for the terpenoid building blocks: isopentenyl diphosphate (IPP) and dimethylallyl diphosphate (DMAPP). The action of prenyltransferases then generates higher-order building blocks: geranyl diphosphate (GPP), farsenyl diphosphate (FPP), and geranylgeranyl diphosphate (GGPP), which are the precursors of monoterpenoids (C10), sesquiterpenoids (C15), and diterpenoids (C20), respectively. Condensation of these building blocks gives rise to the precursors of sterols (C30) and carotenoids (C40). The MEP/DOXP pathway is absent in higher animals and fungi, but in green plants the MEP/DOXP and mevalonate pathways co-exist in separate cellular compartments. The MEP/DOXP pathway, operating in the plastids, is responsible for the formation of essential oil monoterpenes and linalyl acetate, some sesquiterpenes, diterpenes, and carotenoids and phytol. The mevalonate pathway, operating in the cytosol, gives rise to triterpenes, sterols, and most sesquiterpenes.

Reactions:
trans-Anhydromevalonate 5-phosphate => Isopentenyl phosphate. trans-Anhydromevalonate 5-phosphate <=> Isopentenyl phosphate + CO2 (R12895, EC 4.1.1.126). Catalysed by flavin prenyltransferase: A1G_04515.
Isopentenyl diphosphate <=> Dimethylallyl diphosphate (R01123, EC 5.3.3.2). Catalysed by isopentenyl-diphosphate Delta-isomerase: A1G_04195.
trans,trans-Farnesyl diphosphate => di-trans,poly-cis-Undecaprenyl diphosphate. trans,trans-Farnesyl diphosphate + 8 Isopentenyl diphosphate <=> di-trans,poly-cis-Undecaprenyl diphosphate + 8 Diphosphate (R06447, EC 2.5.1.31). Catalysed by undecaprenyl diphosphate synthase: A1G_03325.
trans,trans-Farnesyl diphosphate => all-trans-Octaprenyl diphosphate. trans,trans-Farnesyl diphosphate + 5 Isopentenyl diphosphate <=> all-trans-Octaprenyl diphosphate + 5 Diphosphate (R09248, EC 2.5.1.90). Catalysed by octaprenyl-diphosphate synthase: A1G_04100.
